Path2Models BMID000000141285: Carbon fixation in photosynthetic organisms
Organism: Escherichia coli O9:H4 (strain HS)
20 reactions and 47 genes.
The model assigns no subsystems; reactions are grouped by the KEGG pathway of their KEGG reaction, so a group may be only a fragment of its pathway. Arrows are two-way because the pipeline did not curate directions.

1. D-fructose-1,6-bisphosphate D-glyceraldehyde-3-phosphate-lyase (glycerone-phosphate-forming), EC 4.1.2.13
   D-fructofuranose 1,6-bisphosphate(4-) <-> D-glyceraldehyde 3-phosphate + glycerone phosphate  (intracellular)
   Genes: EcHS_A2233 or EcHS_A3083 or MetaCyc_GHHI_1590_MONOMER or MetaCyc_GHHI_1847_MONOMER or MetaCyc_GHHI_2374_MONOMER or MetaCyc_GHHI_2861_MONOMER or MetaCyc_GHHI_2220_MONOMER or MetaCyc_GHHI_3074_MONOMER

2. D-glyceraldehyde-3-phosphate:NAD+ oxidoreductase (phosphorylating), EC 1.2.1.12, 1.2.1.13, 1.2.1.59
   H(+) + NADH(2-) + 3-phosphonato-D-glyceroyl phosphate(4-) <-> D-glyceraldehyde 3-phosphate + NAD(+) + phosphate  (intracellular)
   Genes: EcHS_A1499 or EcHS_A1864 or MetaCyc_GHHI_1492_MONOMER or MetaCyc_GHHI_1853_MONOMER

3. D-glyceraldehyde-3-phosphate aldose-ketose-isomerase, EC 5.3.1.1
   glycerone phosphate <-> D-glyceraldehyde 3-phosphate  (intracellular)
   Genes: EcHS_A4150 or MetaCyc_GHHI_4142_MONOMER

4. Sedoheptulose-7-phosphate:D-glyceraldehyde-3-phosphate glycolaldehyde transferase, EC 2.2.1.1
   sedoheptulose 7-phosphate(2-) + D-glyceraldehyde 3-phosphate <-> D-xylulose 5-phosphate(2-) + D-ribose 5-phosphate  (intracellular)
   Genes: EcHS_A2594 or EcHS_A3093 or MetaCyc_GHHI_2577_MONOMER or MetaCyc_GHHI_3084_MONOMER

5. D-ribose-5-phosphate aldose-ketose-isomerase, EC 5.3.1.20, 5.3.1.6
   D-ribulose 5-phosphate(2-) <-> D-ribose 5-phosphate  (intracellular)
   Genes: EcHS_A3072 or EcHS_A4331 or MetaCyc_GHHI_3063_MONOMER

6. D-Ribulose-5-phosphate 3-epimerase, EC 5.1.3.1
   D-xylulose 5-phosphate(2-) <-> D-ribulose 5-phosphate(2-)  (intracellular)
   Genes: EcHS_A3582 or MetaCyc_GHHI_3578_MONOMER

7. ATP:D-ribulose-5-phosphate 1-phosphotransferase, EC 2.7.1.19
   H(+) + D-ribulose 1,5-bisphosphate(4-) + ADP <-> D-ribulose 5-phosphate(2-) + ATP  (intracellular)
   Genes: EcHS_A3552 or MetaCyc_GHHI_3548_MONOMER

8. D-Fructose 6-phosphate:D-glyceraldehyde-3-phosphate glycolaldehyde transferase, EC 2.2.1.1
   D-xylulose 5-phosphate(2-) + D-erythrose 4-phosphate(2-) <-> D-glyceraldehyde 3-phosphate + beta-D-fructofuranose 6-phosphate(2-)  (intracellular)
   Genes: EcHS_A2594 or EcHS_A3093 or MetaCyc_GHHI_2577_MONOMER or MetaCyc_GHHI_3084_MONOMER

9. D-glyceraldehyde-3-phosphate:NADP+ oxidoreductase (phosphorylating), EC 1.2.1.13, 1.2.1.59
   H(+) + 3-phosphonato-D-glyceroyl phosphate(4-) + NADPH <-> NADP(+) + D-glyceraldehyde 3-phosphate + phosphate  (intracellular)
   Genes: EcHS_A1499 or EcHS_A1864

10. (S)-Malate:NADP+ oxidoreductase(oxaloacetate-decarboxylating), EC 1.1.1.38, 1.1.1.39, 1.1.1.40, 4.1.1.3
   CO(2) + pyruvate + NADPH <-> NADP(+) + (S)-malate  (intracellular)
   Genes: EcHS_A2592 or MetaCyc_GHHI_2575_MONOMER

11. (S)-malate:NAD+ oxidoreductase, EC 1.1.1.299, 1.1.1.37, 1.1.1.38
   H(+) + NADH(2-) + oxaloacetate <-> NAD(+) + (S)-malate  (intracellular)
   Genes: EcHS_A3425 or MetaCyc_GHHI_3421_MONOMER

12. (S)-malate:NAD+ oxidoreductase (decarboxylating), EC 1.1.1.38, 1.1.1.39, 1.1.1.40, 4.1.1.3
   NAD(+) + (S)-malate <-> NADH(2-) + CO(2) + pyruvate  (intracellular)
   Genes: EcHS_A1564 or EcHS_A2592 or MetaCyc_GHHI_1555_MONOMER

13. ATP:oxaloacetate carboxy-lyase (transphosphorylating;phosphoenolpyruvate-forming), EC 4.1.1.49
   CO(2) + ADP + phosphoenolpyruvate <-> ATP + oxaloacetate  (intracellular)
   Genes: EcHS_A3600 or EcHS_A4190 or MetaCyc_GHHI_3596_MONOMER

14. L-Aspartate:2-oxoglutarate aminotransferase, EC 2.6.1.1
   oxaloacetate + L-glutamate <-> 2-oxoglutarate + L-aspartate(1-)  (intracellular)
   Genes: EcHS_A1036 or EcHS_A2439 or MetaCyc_GHHI_1030_MONOMER

15. L-Alanine:2-oxoglutarate aminotransferase, EC 2.6.1.2
   pyruvate + L-glutamate <-> 2-oxoglutarate + L-alanine zwitterion  (intracellular)
   Genes: EcHS_A2439 or EcHS_A1036

16. phosphate:oxaloacetate carboxy-lyase (adding phosphate;phosphoenolpyruvate-forming), EC 4.1.1.31
   H(+) + oxaloacetate + phosphate <-> CO(2) + H2O + phosphoenolpyruvate  (intracellular)
   Genes: EcHS_A4190 or EcHS_A3600

17. (S)-malate:NADP+ oxidoreductase, EC 1.1.1.299, 1.1.1.82
   H(+) + oxaloacetate + NADPH <-> NADP(+) + (S)-malate  (intracellular)
   Genes: EcHS_A3425

18. D-Fructose-1,6-bisphosphate 1-phosphohydrolase, EC 3.1.3.11
   H2O + D-fructofuranose 1,6-bisphosphate(4-) <-> beta-D-fructofuranose 6-phosphate(2-) + phosphate  (intracellular)
   Genes: EcHS_A4156 or EcHS_A4485 or EcHS_A1804 or EcHS_A4146 or MetaCyc_GHHI_815_MONOMER or MetaCyc_GHHI_3079_MONOMER or MetaCyc_GHHI_4148_MONOMER or MetaCyc_GHHI_4477_MONOMER

19. Sedoheptulose 1,7-bisphosphate D-glyceraldehyde-3-phosphate-lyase, EC 4.1.2.-, 4.1.2.13
   D-erythrose 4-phosphate(2-) + glycerone phosphate <-> sedoheptulose 1,7-bisphosphate(4-)  (intracellular)
   Genes: EcHS_A2233 or EcHS_A3083

20. ATP:3-phospho-D-glycerate 1-phosphotransferase, EC 2.7.2.3
   3-phosphonato-D-glyceroyl phosphate(4-) + ADP <-> 3-phospho-D-glycerate + ATP  (intracellular)
   Genes: EcHS_A3084 or MetaCyc_GHHI_3075_MONOMER